Pathway: Galactose metabolism - Bacillus sp. PM8313
KEGG pathway bapm00052
Organism: Bacillus sp. PM8313 (Prokaryotes > Bacteria > Bacilli > Caryophanales)
The steps and any description are KEGG's general ones. This genome's genes are matched to them by orthology.
Only part of this genome's gene assignments is listed here.
Class: Metabolism > Carbohydrate metabolism

Reactions
  UDP-alpha-D-galactose <=> UDP-glucose. UDP-glucose <=> UDP-alpha-D-galactose (R00291, EC 5.1.3.2). Catalysed by UDP-glucose 4-epimerase: galE (K9N56_21830), galE (K9N56_23045).
  D-Tagatose 6-phosphate <=> D-Tagatose 1,6-bisphosphate. D-Tagatose 6-phosphate + ATP <=> D-Tagatose 1,6-bisphosphate + ADP (R03236, EC 2.7.1.11). Catalysed by 6-phosphofructokinase 1: pfkA (K9N56_17280).
  D-Tagatose 6-phosphate <=> D-Tagatose 1,6-bisphosphate. CTP + D-Tagatose 6-phosphate <=> CDP + D-Tagatose 1,6-bisphosphate (R03237, EC 2.7.1.11). Catalysed by 6-phosphofructokinase 1: pfkA.
  D-Tagatose 6-phosphate <=> D-Tagatose 1,6-bisphosphate. UTP + D-Tagatose 6-phosphate <=> UDP + D-Tagatose 1,6-bisphosphate (R03238, EC 2.7.1.11). Catalysed by 6-phosphofructokinase 1: pfkA.
  D-Tagatose 6-phosphate <=> D-Tagatose 1,6-bisphosphate. ITP + D-Tagatose 6-phosphate <=> IDP + D-Tagatose 1,6-bisphosphate (R03239, EC 2.7.1.11). Catalysed by 6-phosphofructokinase 1: pfkA.
